blankName (saracardoso/Metabolic_Models): Glycerophospholipid metabolism
Organism: Homo sapiens
94 reactions and 109 genes.

1. MAR00448, EC 2.7.1.30
   ATP + glycerol -> ADP + H+ + sn-glycerol-3-phosphate  (mitochondria)
   Genes: GK5 or GK2 or GK or GK3
   Evidence: PMID 6316940
   KEGG R00847; MetaNetX MNXR100348

2. MAR00579, EC 2.3.1.15
   sn-glycerol-3-phosphate + acyl-CoA pool -> CoA + 1-acylglycerol-3P pool  (mitochondria)
   Genes: GPAM or GPAT3 or GPAT4 or GPAT2
   Evidence: PMID 12573444, 17170135, 17389595
   KEGG R00851

3. MAR00580, EC 2.3.1.51
   1-acylglycerol-3P pool + acyl-CoA pool -> CoA + phosphatidate-CL pool  (mitochondria)
   Genes: ABHD5 or AGPAT4 or MBOAT2 or AGPAT5 or AGPAT3 or AGPAT2 or MBOAT1 or LCLAT1 or AGPAT1
   Evidence: PMID 16620771
   KEGG R02241

4. MAR00581, EC 2.7.7.41
   CTP + H+ + phosphatidate-CL pool -> CDP-diacylglycerol-CL pool + PPi  (mitochondria)
   Genes: CDS2 or CDS1
   Evidence: PMID 1330695, 9115637

5. MAR00582, EC 2.7.8.5
   CDP-diacylglycerol-CL pool + sn-glycerol-3-phosphate -> CMP + H+ + PGP-CL pool  (mitochondria)
   Genes: PGS1
   Evidence: PMID 10799718, 12531542, 566612

6. MAR00584, EC 3.1.3.27
   H2O + PGP-CL pool -> PG-CL pool + Pi  (mitochondria)
   Evidence: PMID 10799718, 12531542, 566612 Closed in the default model.

7. MAR00586, EC 2.7.8.-
   CDP-diacylglycerol-CL pool + PG-CL pool -> CL pool + CMP + H+  (mitochondria)
   Genes: CRLS1
   Evidence: PMID 10799718, 12531542, 1550861, 566612, 7833797
   KEGG R02030; MetaNetX MNXR96794

8. MAR00481, EC 1.1.1.8
   DHAP + H+ + NADH -> NAD+ + sn-glycerol-3-phosphate  (peroxisome)
   Genes: GPD1L or GPD1
   Evidence: PMID 17045662, 7772607
   KEGG R00842; MetaNetX MNXR99876 Closed in the default model.

9. MAR00589, EC 2.3.1.51
   1-acylglycerol-3P pool + acyl-CoA pool -> CoA + phosphatidate-LD-PC pool  (cytosol)
   Genes: ABHD5 or AGPAT4 or MBOAT2 or AGPAT5 or AGPAT3 or AGPAT2 or MBOAT1 or LCLAT1 or AGPAT1
   Evidence: PMID 16620771
   KEGG R02241 Closed in the default model.

10. MAR00597, EC 3.1.3.4
   H2O + phosphatidate-LD-PC pool -> 1,2-diacylglycerol-LD-PC pool + Pi  (cytosol)
   Genes: PLPP1 or LPIN2 or PLPPR2 or PLPPR4 or PLPPR3 or LPIN3 or LPIN1 or PLPP2 or PLPP5 or PLPP3 or PLPP4
   Evidence: PMID 8403799, 9370313
   KEGG R02239 Closed in the default model.

11. MAR00625, EC 2.7.8.2
   1,2-diacylglycerol-LD-PC pool + CDP-choline -> CMP + H+ + PC-LD pool  (cytosol)
   Genes: CHPT1 or CEPT1
   Evidence: PMID 3029085, 6295501
   MetaNetX MNXR96592

12. MAR00623, EC 2.7.8.29
   PC-LD pool + serine -> choline + PS-LD pool  (cytosol)
   Genes: PTDSS1
   Evidence: PMID 10718344, 10600531
   KEGG R07377

13. MAR00636, EC 2.7.1.32
   ATP + choline -> ADP + H+ + phosphocholine  (cytosol)
   Genes: CHKB or CHKA
   Evidence: PMID 11964179, 1618328, 199433, 9370318
   Rhea 12838, 12837; KEGG R01021; MetaNetX MNXR96702

14. MAR00638, EC 2.7.7.15
   CTP + H+ + phosphocholine -> CDP-choline + PPi  (cytosol)
   Genes: PCYT1B or PCYT1A
   Evidence: PMID 10480912, 2557076, 8385107, 9593753
   Rhea 18998, 18997; KEGG R01890; MetaNetX MNXR96686

15. MAR00468, EC 2.7.8.2
   1,2-diacylglycerol-bile-PC pool + CDP-choline -> bile-PC pool + CMP + H+  (cytosol)
   Genes: CHPT1 or CEPT1
   Evidence: PMID 3029085, 6295501
   MetaNetX MNXR96592 Closed in the default model.

16. MAR08424, EC 3.1.3.75
   H2O + phosphocholine -> choline + Pi  (cytosol)
   Genes: PHOSPHO1
   Rhea 10493, 10492; KEGG R06871; MetaNetX MNXR96686 Closed in the default model.

17. MAR00640, EC 2.3.1.6
   acetyl-CoA + choline -> acetylcholine + CoA  (cytosol)
   Genes: CHAT
   Rhea 18822, 18821; KEGG R01023; MetaNetX MNXR96666 Closed in the default model.

18. MAR00641, EC 3.1.1.7, 3.1.1.8
   acetylcholine + H2O -> acetate + choline + H+  (cytosol)
   Genes: ACHE or BCHE
   Rhea 17562, 17561; KEGG R01026 Closed in the default model.

19. MAR00627, EC 4.1.1.65
   H+ + PS-LD pool -> CO2 + PE-LD pool  (cytosol)
   Genes: PISD
   KEGG R02055

20. MAR00622, EC 2.7.8.29
   PE-LD pool + serine -> ethanolamine + PS-LD pool  (cytosol)
   Genes: PTDSS2
   Evidence: PMID 15052332
   KEGG R07376; MetaNetX MNXR103291 Closed in the default model.

21. MAR00647, EC 4.3.1.7
   ethanolamine -> acetaldehyde + H+ + NH3  (cytosol)
   KEGG R00749; MetaNetX MNXR97968 Closed in the default model.

22. MAR00648, EC 2.7.1.82
   ATP + ethanolamine -> ADP + ethanolamine-phosphate + H+  (cytosol)
   Genes: CHKB or CHKA or ETNK1 or ETNK2
   Evidence: PMID 216713, 9370318
   KEGG R01468; MetaNetX MNXR97969 Closed in the default model.

23. MAR00649, EC 3.1.3.75
   ethanolamine-phosphate + H2O -> ethanolamine + Pi  (cytosol)
   Genes: PHOSPHO1
   Evidence: PMID 14983068
   KEGG R06870; MetaNetX MNXR97976 Closed in the default model.

24. MAR00651, EC 2.7.7.14
   CTP + ethanolamine-phosphate + H+ -> CDP-ethanolamine + PPi  (cytosol)
   Genes: PCYT2
   Evidence: PMID 8385107
   Rhea 24593, 24592; KEGG R02038; MetaNetX MNXR102498

25. MAR00614, EC 2.7.8.1
   1,2-diacylglycerol-LD-PE pool + CDP-ethanolamine -> CMP + H+ + PE-LD pool  (cytosol)
   Genes: CEPT1 or SELENOI
   Evidence: PMID 17132865
   KEGG R02057; MetaNetX MNXR96611

26. MAR00642, EC 3.1.4.4
   H2O + PE-LD pool -> ethanolamine + H+ + phosphatidate-LD-PE pool  (cytosol)
   Genes: PLD1 or PLD3 or PLD2 or PLD4
   Evidence: PMID 1869526
   KEGG R02051 Closed in the default model.

27. MAR00598, EC 3.1.3.4
   H2O + phosphatidate-LD-PE pool -> 1,2-diacylglycerol-LD-PE pool + Pi  (cytosol)
   Genes: PLPP1 or LPIN2 or PLPPR2 or PLPPR4 or PLPPR3 or LPIN3 or LPIN1 or PLPP2 or PLPP5 or PLPP3 or PLPP4
   Evidence: PMID 8403799, 9370313
   KEGG R02239

28. MAR00643, EC 3.1.1.4
   H2O + PE-LD pool -> 1-acyl-PE pool + H+ + fatty acid pool  (cytosol)
   Genes: PLA2G10 or PLA2G3 or PLA2G4C or PLA2G4A or PLA2G2D or PLA2G12A or PLA2G5 or PLA2G12B or PLA2G2F or PLA2G4D or PLB1 or PLA2G4F or JMJD7-PLA2G4B or PLA2G1B or PLAAT3 or PLA2G6 or PLA2G2C or PLA2G4E or PLA2G2A or PLA2G2E or PLA2G4B
   KEGG R02053

29. MAR00644, EC 2.3.1.23
   1-acyl-PE pool + acyl-CoA pool -> CoA + PE-LD pool  (cytosol)
   Genes: LPCAT2 or LPCAT3 or LPCAT1 or LPCAT4
   KEGG R04480; MetaNetX MNXR108914 Closed in the default model.

30. MAR00653, EC 2.1.1.17
   PE-LD pool + SAM -> H+ + PE-NME-LD pool + SAH  (cytosol)
   Genes: PEMT
   KEGG R02056; MetaNetX MNXR107293

31. MAR00654, EC 2.1.1.17
   PE-NME-LD pool + SAM -> H+ + PPE-NME2-LD pool + SAH  (cytosol)
   Genes: PEMT
   Evidence: PMID 12431977
   KEGG R03424; MetaNetX MNXR103445

32. MAR00657, EC 2.1.1.17
   PPE-NME2-LD pool + SAM -> H+ + PC-LD pool + SAH  (cytosol)
   Genes: PEMT
   Evidence: PMID 12431977
   KEGG R01320; MetaNetX MNXR103938

33. MAR00629, EC 3.1.4.4
   H2O + PC-LD pool -> choline + H+ + phosphatidate-LD-PC pool  (cytosol)
   Genes: PLD1 or PLD3 or PLD2 or PLD4 or PLD6
   Evidence: PMID 10425394, 10818442, 1869526
   KEGG R01310 Closed in the default model.

34. MAR00630, EC 3.1.1.4
   H2O + PC-LD pool -> 2-lysolecithin pool + H+ + fatty acid pool  (cytosol)
   Genes: PLA2G10 or PLA2G3 or PLA2G4C or PLA2G4A or PLA2G2D or PLA2G12A or PLA2G5 or PLA2G12B or PLA2G2F or PLA2G4D or PLB1 or PLA2G4F or JMJD7-PLA2G4B or PLA2G1B or PLAAT3 or PLA2G6 or PLA2G2C or PLA2G4E or PLA2G2A or PLA2G2E or PLA2G4B
   Evidence: PMID 11275266, 14744027, 7356635
   KEGG R01315 Closed in the default model.

35. MAR00632, EC 2.3.1.23
   2-lysolecithin pool + acyl-CoA pool -> CoA + PC-LD pool  (cytosol)
   Genes: LPCAT2 or LPCAT3 or LPCAT1 or LPCAT4
   KEGG R01318; MetaNetX MNXR106921

36. MAR00634, EC 2.3.1.43
   cholesterol + PC-LD pool -> 2-lysolecithin pool + cholesterol-ester pool  (cytosol)
   Genes: LCAT
   Evidence: PMID 4335615, 4340992, 9829992
   KEGG R02114; MetaNetX MNXR107314, MNXR124321 Closed in the default model.

37. MAR00633, EC 3.1.1.5
   2-lysolecithin pool + H2O -> H+ + sn-glycerol-3-PC + fatty acid pool  (cytosol)
   Genes: LYPLA2 or PNPLA6 or PLA2G15 or LGALS13 or CLC or PLA2G4A or LYPLA1 or PNPLA7 or PNPLA8 or PLB1 or ASPG or CLCF1
   KEGG R02746 Closed in the default model.

38. MAR00635, EC 3.1.4.2
   H2O + sn-glycerol-3-PC -> choline + H+ + sn-glycerol-3-phosphate  (cytosol)
   Genes: GPCPD1
   KEGG R01030

39. MAR00483, EC 1.1.5.3
   sn-glycerol-3-phosphate [cytosol] + ubiquinone [mitochondria] -> DHAP [cytosol] + ubiquinol [mitochondria]
   Genes: GPD2
   Evidence: PMID 11955283, 2115809, 2923620, 3338458, 340460, 8401296, 8549872, 8579375, 9171333, 9244403, 9559543
   KEGG R00849; MetaNetX MNXR106713

40. MAR00478, EC 1.1.1.94
   DHAP + H+ + NADPH -> NADP+ + sn-glycerol-3-phosphate  (cytosol)
   Genes: GPD1
   Evidence: PMID 16460752
   Rhea 11094, 11092; KEGG R00844; MetaNetX MNXR99876 Closed in the default model.

41. MAR00482, EC 1.1.5.3
   FAD + sn-glycerol-3-phosphate -> DHAP + FADH2  (cytosol)
   Genes: GPD2
   KEGG R00848; MetaNetX MNXR99875

42. MAR00479, EC 1.1.1.8
   DHAP + H+ + NADH -> NAD+ + sn-glycerol-3-phosphate  (cytosol)
   Genes: GPD1L or GPD1
   Evidence: PMID 17045662, 7772607
   KEGG R00842; MetaNetX MNXR99876 Closed in the default model.

43. Phosphatidyl-CMP: Glycerophosphate Phosphatidyltransferase, EC 2.7.8.11
   sn-glycerol-3-phosphate + CDP-diacylglycerol-CL pool -> CMP + H+ + PGP-CL pool  (cytosol)
   Genes: PGS1
   Evidence: PMID 10799718
   MetaNetX MNXR102578 Closed in the default model.

44. Phosphatidylglycerol Phosphate Phosphatase (Homo Sapiens), EC 3.1.3.27
   H2O + PGP-CL pool -> Pi + PG-CL pool  (cytosol)
   Genes: PTPMT1
   Evidence: PMID 10799718
   MetaNetX MNXR102585

45. Cardiolipin Synthase (Homo Sapiens), EC 2.3.1.21
   PG-CL pool + CDP-diacylglycerol-CL pool -> CL pool + CMP + H+  (cytosol)
   Genes: CRLS1
   Evidence: PMID 10799718
   MetaNetX MNXR96795

46. MAR09805, EC 3.1.4.38
   H2O + sn-glycerol-3-PC -> glycerol + H+ + phosphocholine  (cytosol)
   Genes: ENPP6
   KEGG R02591; MetaNetX MNXR107601 Closed in the default model.

47. MAR00450, EC 2.7.1.30
   ATP + glycerol -> ADP + H+ + sn-glycerol-3-phosphate  (cytosol)
   Genes: GK5 or GK2 or GK or GK3
   Evidence: PMID 15845384, 6316940
   KEGG R00847; MetaNetX MNXR100348

48. Glycerophosphocholine Phosphodiesterase, EC 3.1.4.2
   H2O + sn-glycerol-3-PC -> choline + H+ + Glycerol 2-Phosphate  (cytosol)
   Genes: GPCPD1
   Evidence: PMID 182119, 3829393

49. MAR07597
   alkyl-glycerone-3-phosphate + 2 H+ + NADPH + fatty acid pool -> 2-acyl-1-alkyl-sn-glycero-3-phosphate + H2O + NADP+  (cytosol)
   MetaNetX MNXR95541 Closed in the default model.

50. MAR00645, EC 3.1.1.5
   1-acyl-PE pool + H2O -> H+ + sn-glycerol-3-PE + fatty acid pool  (cytosol)
   Genes: LYPLA2 or PNPLA6 or PLA2G15 or LGALS13 or CLC or PLA2G4A or LYPLA1 or PNPLA7 or PNPLA8 or PLB1 or ASPG or CLCF1
   KEGG R03416

51. MAR00646, EC 3.1.4.2
   H2O + sn-glycerol-3-PE -> ethanolamine + H+ + sn-glycerol-3-phosphate  (cytosol)
   Genes: GPCPD1
   KEGG R01470; MetaNetX MNXR100411

52. MAR00615, EC 2.7.8.1
   1,2-diacylglycerol-LD-PS pool + CDP-ethanolamine -> CMP + H+ + PE-PS-LD pool  (cytosol)
   Genes: CEPT1 or SELENOI
   Evidence: PMID 17132865
   KEGG R02057; MetaNetX MNXR96611 Closed in the default model.

53. MAR00616, EC 4.1.1.65
   CO2 + PE-PS-LD pool -> H+ + PS-LD pool  (cytosol)
   Genes: PISD
   Evidence: PMID 15052332, 6859873, 9211308
   KEGG R02055 Closed in the default model.

54. MAR00660, EC 3.1.4.4
   H2O + PS-LD pool -> H+ + phosphatidate-LD-PS pool + serine  (cytosol)
   Genes: PLD1 or PLD3 or PLD2 or PLD4
   Evidence: PMID 11182251
   MetaNetX MNXR103867 Closed in the default model.

55. MAR00599, EC 3.1.3.4
   H2O + phosphatidate-LD-PS pool -> 1,2-diacylglycerol-LD-PS pool + Pi  (cytosol)
   Genes: PLPP1 or LPIN2 or PLPPR2 or PLPPR4 or PLPPR3 or LPIN3 or LPIN1 or PLPP2 or PLPP5 or PLPP3 or PLPP4
   Evidence: PMID 8403799, 9370313
   KEGG R02239 Closed in the default model.

56. MAR04627, EC 2.1.1.103
   ethanolamine-phosphate + SAM -> H+ + N-methylethanolamine-phosphate + SAH  (cytosol)
   Genes: CYP27A1
   Evidence: PMID 2403362
   KEGG R02037; MetaNetX MNXR105345 Closed in the default model.

57. MAR04838, EC 2.1.1.103
   N-methylethanolamine-phosphate + SAM -> 2 H+ + phosphodimethylethanolamine + SAH  (cytosol)
   Genes: CYP27A1
   Evidence: PMID 2403362
   KEGG R06868; MetaNetX MNXR105385 Closed in the default model.

58. MAR04839, EC 2.1.1.103
   phosphodimethylethanolamine + SAM -> phosphocholine + SAH  (cytosol)
   Genes: CYP27A1
   Evidence: PMID 2403362
   KEGG R06869; MetaNetX MNXR105386 Closed in the default model.

59. MAR00590, EC 2.3.1.51
   1-acylglycerol-3P pool + acyl-CoA pool -> CoA + phosphatidate-LD-PE pool  (cytosol)
   Genes: ABHD5 or AGPAT4 or MBOAT2 or AGPAT5 or AGPAT3 or AGPAT2 or MBOAT1 or LCLAT1 or AGPAT1
   Evidence: PMID 16620771
   KEGG R02241 Closed in the default model.

60. MAR00591, EC 2.3.1.51
   1-acylglycerol-3P pool + acyl-CoA pool -> CoA + phosphatidate-LD-PS pool  (cytosol)
   Genes: ABHD5 or AGPAT4 or MBOAT2 or AGPAT5 or AGPAT3 or AGPAT2 or MBOAT1 or LCLAT1 or AGPAT1
   Evidence: PMID 16620771
   KEGG R02241 Closed in the default model.

61. MAR00592, EC 2.3.1.51
   1-acylglycerol-3P pool + acyl-CoA pool -> CoA + phosphatidate-LD-PI pool  (cytosol)
   Genes: ABHD5 or AGPAT4 or MBOAT2 or AGPAT5 or AGPAT3 or AGPAT2 or MBOAT1 or LCLAT1 or AGPAT1
   Evidence: PMID 16620771
   KEGG R02241 Closed in the default model.

62. MAR00600, EC 3.1.3.4
   H2O + phosphatidate-LD-PI pool -> 1,2-diacylglycerol-LD-PI pool + Pi  (cytosol)
   Genes: PLPP1 or LPIN2 or PLPPR2 or PLPPR4 or PLPPR3 or LPIN3 or LPIN1 or PLPP2 or PLPP5 or PLPP3 or PLPP4
   Evidence: PMID 8403799, 9370313
   KEGG R02239 Closed in the default model.

63. MAR00607, EC 2.7.7.41
   CDP-diacylglycerol-LD-PI pool + PPi <-> CTP + H+ + phosphatidate-LD-PI pool  (cytosol)
   Genes: CDS2 or CDS1
   Evidence: PMID 1330695, 9370329
   KEGG R01799

64. Phosphatidate Cytidylyltransferase, EC 2.7.7.41
   CTP + H+ + phosphatidate-LD-PI pool -> CDP-diacylglycerol-LD-PI pool + PPi  (cytosol)
   Genes: CDS2 or CDS1
   MetaNetX MNXR96563 Closed in the default model.

65. MAR00610, EC 2.7.8.11
   CDP-diacylglycerol-LD-PI pool + inositol -> CMP + H+ + PI pool  (cytosol)
   Genes: CDIPT
   Evidence: PMID 9370331
   KEGG R01802; MetaNetX MNXR96527

66. MAR00593, EC 2.3.1.51
   1-acylglycerol-3P pool + acyl-CoA pool -> CoA + phosphatidate-LD-SM pool  (cytosol)
   Genes: ABHD5 or AGPAT4 or MBOAT2 or AGPAT5 or AGPAT3 or AGPAT2 or MBOAT1 or LCLAT1 or AGPAT1
   Evidence: PMID 16620771
   KEGG R02241 Closed in the default model.

67. MAR00601, EC 3.1.3.4
   H2O + phosphatidate-LD-SM pool -> 1,2-diacylglycerol-LD-SM pool + Pi  (cytosol)
   Genes: PLPP1 or LPIN2 or PLPPR2 or PLPPR4 or PLPPR3 or LPIN3 or LPIN1 or PLPP2 or PLPP5 or PLPP3 or PLPP4
   Evidence: PMID 8403799, 9370313
   KEGG R02239 Closed in the default model.

68. MAR00594, EC 2.3.1.51
   1-acylglycerol-3P-bile-PC pool + acyl-CoA-bile-PC pool -> CoA + phosphatidate-bile-PC pool  (cytosol)
   Genes: ABHD5 or AGPAT4 or MBOAT2 or AGPAT5 or AGPAT3 or AGPAT2 or MBOAT1 or LCLAT1 or AGPAT1
   Evidence: PMID 16620771
   KEGG R02241 Closed in the default model.

69. MAR00602, EC 3.1.3.4
   H2O + phosphatidate-bile-PC pool -> 1,2-diacylglycerol-bile-PC pool + Pi  (cytosol)
   Genes: PLPP1 or LPIN2 or PLPPR2 or PLPPR4 or PLPPR3 or LPIN3 or LPIN1 or PLPP2 or PLPP5 or PLPP3 or PLPP4
   Evidence: PMID 15258914, 17463059
   KEGG R02239 Closed in the default model.

70. MAR00613, EC 2.7.8.11
   CDP-diacylglycerol-LD-PI pool + inositol -> CMP + H+ + PI pool  (endoplasmic reticulum)
   Genes: CDIPT
   Evidence: PMID 9370331
   KEGG R01802

71. MAR07591, EC 1.1.1.2
   NADP+ + 1-acylglycerol-3P pool <-> acylglycerone-phosphate + H+ + NADPH  (cytosol)
   Genes: AKR1A1
   Evidence: PMID 7669785
   KEGG R02756

72. MAR07594, EC 2.5.1.26
   acylglycerone-phosphate + Hydroxy Alkyl Chain -> alkyl-glycerone-3-phosphate + H+ + fatty acid pool  (peroxisome)
   Genes: AGPS
   KEGG R04311; MetaNetX MNXR108801, MNXR95614

73. MAR07612, EC 3.1.1.47
   2-acetyl-1-alkyl-sn-glycero-3-phosphocholine + H2O -> 1-organyl-2-lyso-sn-glycero-3-phosphocholine + acetate + H+  (extracellular)
   Genes: PLA2G7
   KEGG R04452; MetaNetX MNXR102323, MNXR108896 Closed in the default model.

74. MAR07755, EC 2.7.1.29
   ATP + glycerone -> ADP + DHAP + H+  (extracellular)
   Genes: TKFC
   KEGG R01011; MetaNetX MNXR97361

75. MAR08362, EC 2.3.1.6
   acetylcholine + CoA -> acetyl-CoA + choline  (nucleus)
   Genes: CHAT
   Rhea 18824, 18821; KEGG R01023; MetaNetX MNXR96685 Closed in the default model.

76. MAR08421, EC 3.1.1.7, 3.1.1.8
   acetylcholine + H2O -> acetate + choline + H+  (extracellular)
   Genes: ACHE or BCHE
   Rhea 17562, 17561; KEGG R01026; MetaNetX MNXR95261 Closed in the default model.

77. MAR08519, EC 3.1.1.47
   2-acetyl-1-alkyl-sn-glycero-3-phosphocholine + H2O -> 1-alkyl-2-lysoglycerol-3-phosphocholine + acetate + H+  (extracellular)
   Genes: PLA2G7
   KEGG R04452; MetaNetX MNXR102323 Closed in the default model.

78. MAR08522
   1-radyl-2-acyl-sn-glycero-3-phosphocholine + H2O -> 1-alkyl-2-lysoglycerol-3-phosphocholine + H+ + fatty acid pool  (cytosol)
   MetaNetX MNXR102877 Closed in the default model.

79. MAR08521
   1-alkyl-2-lysoglycerol-3-phosphocholine + acetyl-CoA -> 2-acetyl-1-alkyl-sn-glycero-3-phosphocholine + CoA  (cytosol)
   Genes: LPCAT2 or LPCAT1 or LPCAT4
   KEGG R03437; MetaNetX MNXR102325 Closed in the default model.

80. MAR07611, EC 3.1.1.47
   2-acetyl-1-alkyl-sn-glycero-3-phosphocholine + H2O -> 1-organyl-2-lyso-sn-glycero-3-phosphocholine + acetate + H+  (cytosol)
   Genes: PAFAH1B1 or PAFAH1B3 or PAFAH2 or ASPG or PAFAH1B2
   KEGG R04452; MetaNetX MNXR102323, MNXR108896 Closed in the default model.

81. MAR07613, EC 2.3.1.67
   1-organyl-2-lyso-sn-glycero-3-phosphocholine + acetyl-CoA -> 2-acetyl-1-alkyl-sn-glycero-3-phosphocholine + CoA  (cytosol)
   Genes: LPCAT2 or LPCAT1
   KEGG R03437; MetaNetX MNXR102325, MNXR108169 Closed in the default model.

82. MAR08518, EC 3.1.1.47
   2-acetyl-1-alkyl-sn-glycero-3-phosphocholine + H2O -> 1-alkyl-2-lysoglycerol-3-phosphocholine + acetate + H+  (cytosol)
   Genes: PAFAH1B1 or PAFAH1B3 or PAFAH2 or ASPG or PAFAH1B2
   KEGG R04452; MetaNetX MNXR102323 Closed in the default model.

83. RE3378C, EC 1.14.14.1
   1-alkyl-2-lysoglycerol-3-phosphocholine + H2O -> choline + H+ + 1-Alkyl-Sn-Glycerol 3-Phosphate  (cytosol) Closed in the default model.

84. RE3039C
   acetyl-CoA + 1-Alkyl-Sn-Glycerol 3-Phosphate <-> CoA + 1-Alkyl-2-Acetyl-Sn-Glycerol 3-Phosphate  (cytosol)

85. Alkylacetylglycerophosphatase, EC 3.1.3.59
   H2O + 1-Alkyl-2-Acetyl-Sn-Glycerol 3-Phosphate <-> 1-alkyl-2-acetyl-sn-glycerol + Pi  (cytosol)
   Evidence: PMID 8786821

86. MAR08523, EC 3.1.4.4
   H2O + PC-LD pool -> choline + H+ + phosphatidate-LD-PC pool  (Golgi apparatus)
   Genes: PLD1 or PLD3 or PLD2 or PLD4
   KEGG R01310; MetaNetX MNXR102408 Closed in the default model.

87. Phosphatidate Cytidylyltransferase, EC 2.7.7.41
   CTP + H+ + phosphatidate-LD-PI pool -> PPi + CDP-diacylglycerol-LD-PI pool  (mitochondria)
   Genes: CDS2 or CDS1
   MetaNetX MNXR96563 Closed in the default model.

88. Diacylglycerol Phosphate Kinase (Homo Sapiens), EC 2.7.1.107
   1,2-diacylglycerol-LD-TAG pool + ATP -> ADP + H+ + phosphatidate-LD-TAG pool  (nucleus)
   Genes: DGKZ or DGKI
   MetaNetX MNXR97113 Closed in the default model.

89. Phosphatidylethanolamine N-Methyltransferase, EC 2.1.1.17
   PE-LD pool + 3 SAM -> 3 H+ + PC-LD pool + 3 SAH  (endoplasmic reticulum)
   Genes: PEMT
   Evidence: PMID 9989271
   MetaNetX MNXR102503

90. MAR08525, EC 3.1.4.4
   H2O + PC-LD pool -> choline + H+ + phosphatidate-LD-PC pool  (endoplasmic reticulum)
   Genes: PLD1 or PLD3 or PLD2 or PLD4
   KEGG R01310; MetaNetX MNXR102408 Closed in the default model.

91. Phosphatidylserine Decarboxylase, EC 4.1.1.65
   H+ + PS-LD pool -> CO2 + PE-LD pool  (mitochondria)
   Genes: PISD
   Evidence: PMID 15052331, 9370338
   MetaNetX MNXR103241 Closed in the default model.

92. Phosphatidylethanolamine N-Methyltransferase, EC 2.1.1.17
   PE-LD pool + 3 SAM -> 3 H+ + 3 SAH + PC-LD pool  (mitochondria)
   Genes: PEMT
   Evidence: PMID 9989271
   MetaNetX MNXR102503

93. Choline Phosphatase, EC 3.1.4.4
   H2O + PC-LD pool -> choline + H+ + phosphatidate-LD-PC pool  (mitochondria)
   Genes: PLD1
   Evidence: PMID 11481335, 8530346
   MetaNetX MNXR102408 Closed in the default model.

94. Alcohol Dehydrogenase (NADP+), EC 1.1.1.2
   alkyl-glycerone-3-phosphate + H+ + NADPH -> NADP+ + 1-Alkyl-Sn-Glycerol 3-Phosphate  (cytosol)
   Genes: AKR1A1
   Evidence: PMID 3615425